Lactobacillus crispatus strain VMC3 (Tjmoutinho/Lactobacillus): Glyoxylate and dicarboxylate metabolism
Organism: Lactobacillus crispatus
4 reactions and 3 genes.
The model file names no subsystems; reactions are grouped by the subsystem or pathway that their identifiers have in BiGG, VMH, KEGG or MetaCyc, so a group may be only a fragment of its pathway.

1. Glycolate:NADP+ oxidoreductase (rxn00324_c), EC 1.1.1.26, 1.1.1.79
   NADP + Glycolate ⇌ NADPH + Glyoxalate + H+  (cytosol)
   Genes: 47770_._28_._peg_._742 and 47770_._28_._peg_._742

2. Glycolate:NAD+ oxidoreductase (rxn00512_c), EC 1.1.1.26, 1.1.1.29, 1.1.99.14
   NAD + Glycolate ⇌ NADH + Glyoxalate + H+  (cytosol)
   Genes: (47770_._28_._peg_._742 and 47770_._28_._peg_._742) or 47770_._28_._peg_._742

3. glycine synthase (rxn00908_c), EC 1.4.4.2, 1.8.1.4, 2.1.2.10
   NAD + Glycine + Tetrahydrofolate ⇌ NADH + CO2 + NH3 + 5-10-Methylenetetrahydrofolate  (cytosol)
   Genes: 47770_._28_._peg_._1648

4. hydroxypyruvate carboxy-lyase (glycolaldehyde-forming) (rxn01014_c), EC 4.1.1.40
   H+ + Hydroxypyruvate ⇌ CO2 + Glycolaldehyde  (cytosol)
   Genes: 47770_._28_._peg_._1044

Genes: 47770_._28_._peg_._742, 47770_._28_._peg_._1648, 47770_._28_._peg_._1044